One subsystem of Gut microbiome atlas model msp_0071, a genome-scale metabolic model of Roseburia hominis (metagenomic species pangenome msp_0071): 6 reactions.
The model file names no subsystems; reactions are grouped by the subsystem or pathway that their identifiers have in BiGG, VMH, KEGG or MetaCyc, so a group may be only a fragment of its pathway.

- L-Aspartate + H+ => CO2 + beta-Alanine in the cytosol. L-Aspartate 1-carboxy-lyase (EC 4.1.1.11, 4.1.1.15), no gene assigned.
- ATP + L-Lysine + beta-Alanine => PPi + AMP + beta-Alanyl-L-lysine in the cytosol. L-Lysine:beta-alanine ligase (AMP-forming) (EC 6.3.2.11), no gene assigned.
- ATP + L-Arginine + beta-Alanine => PPi + AMP + beta-Alanyl-L-arginine in the cytosol. L-Arginine:beta-alanine ligase (AMP-forming) (EC 6.3.2.11), no gene assigned.
- ATP + beta-Alanine + Pantoate => PPi + AMP + PAN in the cytosol. (R)-Pantoate:beta-alanine ligase (AMP-forming) (EC 6.3.2.1), no gene assigned.
- 3-Hydroxypropanoyl-CoA <=> H2O + Acrylyl-CoA in the cytosol. 3-Hydroxypropionyl-CoA hydro-lyase (EC 4.2.1.17), no gene assigned.
- Acrylyl-CoA + FADH2 => FAD + Propionyl-CoA in the cytosol. Propanoyl-CoA:(acceptor) 2,3-oxidoreductase (EC 1.3.99.3), no gene assigned.

Subsystem: beta-Alanine metabolism